De Novo Triacylglycerol Biosynthesis TG(22:2(13Z,16Z)/20:5(5Z,8Z,11Z,14Z,17Z)/22:5(7Z,10Z,13Z,16Z,19Z)) (PW139941)

Organism: Mus musculus
Category: Metabolic
Propagated by homology from PW026074

Summary
A triglyceride (TG, triacylglycerol, TAG, or triacylglyceride) is an ester derived from glycerol and three fatty acids. Triglycerides are the main constituents of body fat in humans and other animals, as well as vegetable fat. They are also present in the blood to enable the bidirectional transference of adipose fat and blood glucose from the liver, and are a major component of human skin oils. (Wikipedia) De novo biosynthesis of triglycerides is also known as the phosphatidic acid pathway, and it is mainly associated with the liver and adipose tissue. All membrane-localized enzymes are coloured dark green in the image. First, dihydroxyacetone phosphate (or glycerone phosphate) from glycolysis is used by the cytosolic enzyme glycerol-3-phosphate dehydrogenase [NAD(+)] to synthesize sn-glycerol 3-phosphate. Second, the mitochondrial outer membrane enzyme glycerol-3-phosphate acyltransferase esterifies an acyl-group to the sn-1 position of sn-glycerol 3-phosphate to form 1-acyl-sn-glycerol 3-phosphate (lysophosphatidic acid or LPA). The next three steps are localized to the endoplasmic reticulum membrane. The enzyme 1-acyl-sn-glycerol-3-phosphate acyltransferase converts LPA into phosphatidic acid (1,2-diacyl-sn-glycerol 3-phosphate) by esterifying an acyl-group to the sn-2 position of the glycerol backbone. Next, magnesium-dependent phosphatidate phosphatase catalyzes the conversion of phosphatidic acid into diacylglycerol. Last, the enzyme diacylglycerol O-acyltransferase synthesizes triacylglycerol from diacylglycerol and a fatty acyl-CoA.

Proteins
Glycerol-3-phosphate dehydrogenase [NAD(+)], cytoplasmic (Gpd1, P13707); Glycerol-3-phosphate dehydrogenase [NAD(+)], cytoplasmic (Gpd1, Q5DTS5); Glycerol-3-phosphate acyltransferase; 1-acyl-sn-glycerol-3-phosphate acyltransferase

Genes in the diagram
Gpam, Agpat1, Lpin1, Dgat1

Metabolites
Clupanodonoyl-CoA; Coenzyme A; DG(22:2(13Z,16Z)/20:5(5Z,8Z,11Z,14Z,17Z)/0:0); Dihydroxyacetone phosphate; Docosadienoyl-CoA; Eicosapentaenoyl-CoA; Glycerol 3-phosphate; Hydrogen Ion; LysoPA(22:2(13Z,16Z)/0:0); NAD; NADH; PA(22:2(13Z,16Z)/20:5(5Z,8Z,11Z,14Z,17Z)); Phosphate; TG(22:2(13Z,16Z)/20:5(5Z,8Z,11Z,14Z,17Z)/22:5(7Z,10Z,13Z,16Z,19Z)); Water

Reactions among these elements
1. Dihydroxyacetone phosphate + NADH => Glycerol 3-phosphate + NAD; catalyst: Glycerol-3-phosphate dehydrogenase [NAD(+)], cytoplasmic (Gpd1)
2. Docosadienoyl-CoA + Glycerol 3-phosphate => Coenzyme A + LysoPA(22:2(13Z,16Z)/0:0); catalyst: Glycerol-3-phosphate acyltransferase (Gpam)
3. LysoPA(22:2(13Z,16Z)/0:0) + Eicosapentaenoyl-CoA => Coenzyme A + PA(22:2(13Z,16Z)/20:5(5Z,8Z,11Z,14Z,17Z)); catalyst: 1-Acyl-sn-glycerol-3-phosphate acyltransferase
4. PA(22:2(13Z,16Z)/20:5(5Z,8Z,11Z,14Z,17Z)) + Water => DG(22:2(13Z,16Z)/20:5(5Z,8Z,11Z,14Z,17Z)/0:0) + Phosphate; catalyst: Phosphatidate phosphatase
5. DG(22:2(13Z,16Z)/20:5(5Z,8Z,11Z,14Z,17Z)/0:0) + Clupanodonoyl-CoA => TG(22:2(13Z,16Z)/20:5(5Z,8Z,11Z,14Z,17Z)/22:5(7Z,10Z,13Z,16Z,19Z)) + Coenzyme A; catalyst: Diacylglycerol O-acyltransferase